KBase model GCF_000011685.1: Pyruvate metabolism
Organism: Gluconobacter oxydans 621H
8 reactions and 10 genes.
The model file names no subsystems; reactions are grouped by the subsystem or pathway that their identifiers have in BiGG, VMH, KEGG or MetaCyc, so a group may be only a fragment of its pathway.

reaction | equation | compartment | EC | gene rule | PMID
rxn00935_c0: (S)-Malate:(acceptor) oxidoreductase | FAD + H+ + L-Malate ⇌ Oxaloacetate + FADH2 | cytosol | 1.1.5.4 | GOX_RS11630 | -
rxn00251_c0: phosphate:oxaloacetate carboxy-lyase (adding phosphate;phosphoenolpyruvate-forming) | Phosphate + Oxaloacetate + H+ ⇌ H2O + CO2 + Phosphoenolpyruvate | cytosol | 4.1.1.31 | GOX_RS01660 | -
rxn01053_c0: (S)-lactaldehyde:NAD+ oxidoreductase | H2O + NAD + L-Lactaldehyde ⇌ NADH + 2 H+ + L-Lactate | cytosol | 1.2.1.-, 1.2.1.21, 1.2.1.22 | GOX_RS11815 or GOX_RS09805 | -
rxn00145_c0: (S)-Lactate:ferricytochrome-c 2-oxidoreductase | 2 Cytochrome c3+ + L-Lactate ⇌ Pyruvate + 2 H+ + 2 Cytochrome c2+ | cytosol | 1.1.2.3 | GOX_RS07015 | -
rxn00146_c0: (R)-Lactate:ferricytochrome-c 2-oxidoreductase | 2 Cytochrome c3+ + D-Lactate ⇌ Pyruvate + 2 H+ + 2 Cytochrome c2+ | cytosol | 1.1.2.4 | GOX_RS07445 | -
rxn00500_c0: (R)-Lactate:NAD+ oxidoreductase | NAD + D-Lactate ⇌ NADH + Pyruvate + H+ | cytosol | 1.1.1.28 | GOX_RS07445 | -
rxn01274_c0: (R)-S-Lactoylglutathione hydrolase | H2O + (R)-S-Lactoylglutathione → GSH + H+ + D-Lactate | cytosol | 3.1.2.6 | GOX_RS00710 and GOX_RS04915 and GOX_RS02550 | -
rxn01834_c0: (R)-S-Lactoylglutathione methylglyoxal-lyase (isomerizing) | (R)-S-Lactoylglutathione ⇌ GSH + 2-Oxopropanal | cytosol | 4.4.1.5 | GOX_RS10370 | -

Genes: GOX_RS11630, GOX_RS07445, GOX_RS01660, GOX_RS07015, GOX_RS11815, GOX_RS09805, GOX_RS00710, GOX_RS04915, GOX_RS02550, GOX_RS10370